KBase model GCF_001281045.1: One carbon pool by folate
Organism: Spiroplasma cantharicola
6 reactions and 3 genes.
The model file names no subsystems; reactions are grouped by the subsystem or pathway that their identifiers have in BiGG, VMH, KEGG or MetaCyc, so a group may be only a fragment of its pathway.

- NADP + 5-10-Methylenetetrahydrofolate <-> NADPH + 5-10-Methenyltetrahydrofolate in the cytosol. 5,10-methylenetetrahydrofolate:NADP+ oxidoreductase (EC 1.5.1.5), encoded by SCANT_RS00820.
- H2O + 5-10-Methenyltetrahydrofolate <-> H+ + 10-Formyltetrahydrofolate in the cytosol. 5,10-Methenyltetrahydrofolate 5-hydrolase(decyclizing) (EC 3.5.4.9), encoded by SCANT_RS00825 or SCANT_RS00820.
- ATP + Formate + Tetrahydrofolate <-> ADP + Phosphate + 10-Formyltetrahydrofolate in the cytosol. Formate:tetrahydrofolate ligase (ADP-forming) (EC 6.3.4.3), encoded by SCANT_RS00825.
- NADP + Tetrahydrofolate <-> NADPH + H+ + Dihydrofolate in the cytosol. 5,6,7,8-Tetrahydrofolate:NADP+ oxidoreductase (EC 1.5.1.3), encoded by SCANT_RS03870.
- NADP + Dihydrofolate <-> NADPH + H+ + Folate in the cytosol. Dihydrofolate:NADP+ oxidoreductase (EC 1.5.1.3), encoded by SCANT_RS03870.
- NADPH + H+ + 5-10-Methylenetetrahydrofolate -> NADP + 5-Methyltetrahydrofolate in the cytosol. 5-methyltetrahydrofolate:NADP+ oxidoreductase (EC 1.5.1.20), no gene assigned.

Genes: SCANT_RS00820, SCANT_RS00825, SCANT_RS03870